Inorganic Ion Transport and Metabolism in Saprospira grandis str. Lewin
Subsystem of KBase model GCF_000250635.1, a genome-scale metabolic model of Saprospira grandis str. Lewin. It holds 6 reactions and 5 genes.
The model file names no subsystems; reactions are grouped by the subsystem or pathway that their identifiers have in BiGG, VMH, KEGG or MetaCyc, so a group may be only a fragment of its pathway.

1. Cadmium-translocating P-type ATPase, EC 3.6.3.3, 3.6.3.46, 3.A.3.-.-
   H2O [cytosol] + ATP [cytosol] + Cd2+ [cytosol] => ADP [cytosol] + Phosphate [cytosol] + H+ [cytosol] + Cd2+ [extracellular space]
   Genes: SGRA_RS04805 and SGRA_RS08975 and SGRA_RS12655

2. iron (II) transport via ABC system
   H2O [cytosol] + ATP [cytosol] + Fe2+ [extracellular space] => ADP [cytosol] + Phosphate [cytosol] + H+ [cytosol] + Fe2+ [cytosol]
   Genes: SGRA_RS08865

3. phosphate-transporting ATPase, EC 3.6.3.27, 3.A.1.7.-, 7.3.2.1
   H2O [cytosol] + ATP [cytosol] + Phosphate [extracellular space] <=> ADP [cytosol] + 2 Phosphate [cytosol] + H+ [cytosol]
   Genes: SGRA_RS02250

4. ATP phosphohydrolase (ferric-ion-transporting), EC 3.6.3.30, 7.2.2.e
   H2O [cytosol] + ATP [cytosol] + fe3 [extracellular space] => ADP [cytosol] + Phosphate [cytosol] + H+ [cytosol] + fe3 [cytosol]

5. Mercury (Hg+2) ABC transporter
   H2O [cytosol] + ATP [cytosol] + Hg2+ [cytosol] => ADP [cytosol] + Phosphate [cytosol] + H+ [cytosol] + Hg2+ [extracellular space]
   Genes: SGRA_RS04805 and SGRA_RS08975 and SGRA_RS12655

6. Hydrogen sulfide oxidation
   Sulfate + H+ => 2 O2 + H2S  (cytosol)

Genes: SGRA_RS04805, SGRA_RS08975, SGRA_RS12655, SGRA_RS08865, SGRA_RS02250